One subsystem of Generated by homology with MetaCyc database (JunGeng/Microbiota-D3), a genome-scale metabolic model of Streptococcus sp. oral taxon 071 str. 73H25AP: 5 reactions and 4 genes.

- L-serine + H4PteGlun ⇌ glycine + (-)CH2H4folate + H2O in the system. serine hydroxymethyltransferase;5,10-methylenetetrahydrofolate:glycine hydroxymethyltransferase (EC 2.1.2.1), encoded by WP_000575503.1. Rhea 15484; KEGG R00945.
- (-)CH2H4folate + NADH + H+ → 5-METHYL-THF-GLU-N + NAD+ in the system. 5,10-methylenetetrahydrofolate reductase;methylene tetrahydrofolate reductase (EC 1.5.1.20), encoded by WP_000089958.1. KEGG R07168.
- (-)CH2H4folate + NADP+ ⇌ 5-10-METHENYL-THF-GLU-N + NADPH in the system. NADP-dependent methylene tetrahydrofolate dehydrogenase;NADP+-dependent methylenetetrahydrofolate dehydrogenase;NADP-dependent methylenetetrahydrofolate dehydrogenase;5,10-methylenetetrahydrofolate:NADP+ oxidoreductase (EC 1.5.1.5), encoded by WP_083771795.1. Rhea 22815; KEGG R01220.
- 5-10-METHENYL-THF-GLU-N + H2O ⇌ FORMYL-THF-GLU-N + H+ in the system. methenyl tetrahydrofolate cyclohydrolase;methenyltetrahydrofolate cyclohydrolase;5,10-methenyltetrahydrofolate 5-hydrolase (decyclizing);5,10-methenyl-tetrahydropteroyl-[gamma-Glu] 5-hydrolase (decyclizing) (EC 3.5.4.9), encoded by WP_083771795.1. Rhea 23703; KEGG R01655.
- ATP + formate + H4PteGlun ⇌ ADP + FORMYL-THF-GLU-N + phosphate in the system. formate--tetrahydrofolate ligase;formate:tetrahydrofolate ligase;formyltetrahydrofolate synthetase;formate:tetrahydropteroylpolyglutamate ligase;formate-tetrahydrofolate ligase (EC 6.3.4.3), encoded by WP_000845251.1. Rhea 20224; KEGG R00943.

Genes: WP_000575503.1, WP_000845251.1, WP_000089958.1, WP_083771795.1

Subsystem: folate transformations I